Fatty acid elongation in Bifidobacterium bifidum (strain S17)
Subsystem of Path2Models BMID000000140442, a genome-scale metabolic model of Bifidobacterium bifidum (strain S17). It holds 1 reaction and 6 genes.
The model assigns no subsystems; reactions are grouped by the KEGG pathway of their KEGG reaction, so a group may be only a fragment of its pathway. Arrows are two-way because the pipeline did not curate directions.

- H2O + palmitoyl-CoA <=> H(+) + palmitate + CoA in the intracellular. Palmitoyl-CoA hydrolase (EC 3.1.2.2, 3.1.2.22), encoded by BBIF_1383 or BBIF_0315 or BBIF_0382 or BBIF_0857 or BBIF_1015 or BBIF_1020.

Genes: BBIF_1383, BBIF_0315, BBIF_0382, BBIF_0857, BBIF_1015, BBIF_1020